Staphylococcus aureus subsp. aureus NCTC 8325 SEED model (ModelSEED/ProjectNotebooks): Reactions with no subsystem (part 1 of 4)
Organism: Staphylococcus aureus subsp. aureus NCTC 8325
643 reactions and 446 genes.

1. Lysophospholipase L2 (2-acylglycerophosphoglycerol, n-C18:1), EC 3.1.1.5
   H2O + 2-Acyl-sn-glycero-3-phosphoglycerol octadec-11-enoyl <=> H+ + Glycerophosphoglycerol + octadecenoate  (cytosol)
   Genes: (peg.1223) or (peg.1777)

2. Lysophospholipase L2 (2-acylglycerophosphoglycerol, n-C18:0), EC 3.1.1.5
   H2O + 2-Acyl-sn-glycero-3-phosphoglycerol octadecanoyl <=> H+ + Glycerophosphoglycerol + ocdca_C18H35O2  (cytosol)
   Genes: (peg.1223) or (peg.1777)

3. Lysophospholipase L1 (2-acylglycerophosphoglycerol, n-C12:0) (periplasm), EC 3.1.1.5
   H2O + 1-Acyl-sn-glycero-3-phosphoglycerol dodecanoyl <=> H+ + ddca + Glycerophosphoglycerol  (cytosol)
   Genes: (peg.1223) or (peg.1777)

4. Lysophospholipase L1 (2-acylglycerophosphoethanolamine, n-C12:0) (periplasm), EC 3.1.1.5
   H2O + 1-Acyl-sn-glycero-3-phosphoethanolamine dodecanoyl <=> H+ + Glycerophosphoethanolamine + ddca  (cytosol)
   Genes: (peg.1223) or (peg.1777)

5. Lysophospholipase L2 (2-acylglycerophosphoethanolamine, n-C16:1), EC 3.1.1.5
   H2O + 2-Acyl-sn-glycero-3-phosphoethanolamine hexadec-9-enoyl <=> H+ + Glycerophosphoethanolamine + hexadecenoate  (cytosol)
   Genes: (peg.1223) or (peg.1777)

6. Lysophospholipase L1 (2-acylglycerophosphoethanolamine, n-C16:1) (periplasm), EC 3.1.1.5
   H2O + 1-Acyl-sn-glycero-3-phosphoethanolamine hexadec-9-enoyl <=> H+ + Glycerophosphoethanolamine + hexadecenoate  (cytosol)
   Genes: (peg.1223) or (peg.1777)

7. Lysophospholipase L1 (2-acylglycerophosphoethanolamine, n-C18:1) (periplasm), EC 3.1.1.5
   H2O + L-2-Lysophosphatidylethanolamine <=> H+ + Glycerophosphoethanolamine + octadecenoate  (cytosol)
   Genes: (peg.1223) or (peg.1777)

8. Lysophospholipase L2 (2-acylglycerophosphoethanolamine, n-C18:1), EC 3.1.1.5
   H2O + 2-Acyl-sn-glycero-3-phosphoethanolamine octadec-11-enoyl <=> H+ + Glycerophosphoethanolamine + octadecenoate  (cytosol)
   Genes: (peg.1223) or (peg.1777)

9. Lysophospholipase L1 (2-acylglycerophosphoethanolamine, n-C14:1) (periplasm), EC 3.1.1.5
   H2O + 1-Acyl-sn-glycero-3-phosphoethanolamine tetradec-7-enoyl <=> H+ + Glycerophosphoethanolamine + tetradecenoate  (cytosol)
   Genes: (peg.1223) or (peg.1777)

10. Lysophospholipase L2 (2-acylglycerophosphoethanolamine, n-C14:1), EC 3.1.1.5
   H2O + 2-Acyl-sn-glycero-3-phosphoethanolamine tetradec-7-enoyl <=> H+ + Glycerophosphoethanolamine + tetradecenoate  (cytosol)
   Genes: (peg.1223) or (peg.1777)

11. Lysophospholipase L2 (2-acylglycerophosphoethanolamine, n-C18:0), EC 3.1.1.5
   H2O + 2-Acyl-sn-glycero-3-phosphoethanolamine (n-C18:0) <=> H+ + Glycerophosphoethanolamine + ocdca_C18H35O2  (cytosol)
   Genes: (peg.1223) or (peg.1777)

12. Lysophospholipase L1 (2-acylglycerophosphoethanolamine, n-C16:0) (periplasm), EC 3.1.1.5
   H2O + 1-Acyl-sn-glycero-3-phosphoethanolamine hexadecanoyl <=> H+ + Palmitate + Glycerophosphoethanolamine  (cytosol)
   Genes: (peg.1223) or (peg.1777)

13. Lysophospholipase L1 (2-acylglycerophosphoglycerol, n-C16:0) (periplasm), EC 3.1.1.5
   H2O + 1-Acyl-sn-glycero-3-phosphoglycerol hexadecanoyl <=> H+ + Palmitate + Glycerophosphoglycerol  (cytosol)
   Genes: (peg.1223) or (peg.1777)

14. Lysophospholipase L2 (2-acylglycerophosphotidate, n-C16:0), EC 3.1.1.5
   H2O + 2-hexadecanoyl-sn-glycerol 3-phosphate <=> H+ + Glycerol-3-phosphate + Palmitate  (cytosol)
   Genes: (peg.1223) or (peg.1777)

15. Lysophospholipase L1 (2-acylglycerophosphotidate, n-C16:1) (periplasm), EC 3.1.1.5
   H2O + 1-hexadec-9-enoyl-sn-glycerol 3-phosphate <=> H+ + Glycerol-3-phosphate + hexadecenoate  (cytosol)
   Genes: (peg.1223) or (peg.1777)

16. Lysophospholipase L2 (2-acylglycerophosphotidate, n-C18:1), EC 3.1.1.5
   H2O + 2-octadec-11-enoyl-sn-glycerol 3-phosphate <=> H+ + Glycerol-3-phosphate + octadecenoate  (cytosol)
   Genes: (peg.1223) or (peg.1777)

17. Phosphatidylglycerol synthase (n-C18:0), EC 2.7.8.5
   Glycerol-3-phosphate + CDP-1,2-dioctadecanoylglycerol <=> CMP + Phosphatidylglycerophosphate dioctadecanoyl  (cytosol)
   Genes: peg.1205

18. phosphatidylglycerol phosphate phosphatase (n-C18:0), EC 3.1.3.27
   H2O + Phosphatidylglycerophosphate dioctadecanoyl => Phosphate + H+ + Phosphatidylglycerol dioctadecanoyl  (cytosol)
   Genes: GAP FILLING

19. stearoyl-cardiolipin synthase
   2 Phosphatidylglycerol dioctadecanoyl <=> Glycerol + Stearoylcardiolipin (B. subtilis)  (cytosol)
   Genes: (peg.1252) or (peg.2194)

20. isohexadecanoyl-cardiolipin synthase
   2 Diisohexadecanoylphosphatidylglycerol <=> Glycerol + Isohexadecanoylcardiolipin (B. subtilis)  (cytosol)
   Genes: (peg.1252) or (peg.2194)

21. isopentadecanoyl-cardiolipin synthase
   2 Diisopentadecanoylphosphatidylglycerol <=> Glycerol + Isopentadecanoylcardiolipin (B. subtilis)  (cytosol)
   Genes: (peg.1252) or (peg.2194)

22. isotetradecanoyl-cardiolipin synthase
   2 Diisotetradecanoylphosphatidylglycerol <=> Glycerol + Isotetradecanoylcardiolipin (B. subtilis)  (cytosol)
   Genes: (peg.1252) or (peg.2194)

23. palmitoyl-cardiolipin synthase
   2 Phosphatidylglycerol dihexadecanoyl <=> Glycerol + Palmitoylcardiolipin (B. subtilis)  (cytosol)
   Genes: (peg.1252) or (peg.2194)

24. isoheptadecanoyl-cardiolipin synthase
   2 Diisoheptadecanoylphosphatidylglycerol <=> Glycerol + Isoheptadecanoylcardiolipin (B. subtilis)  (cytosol)
   Genes: (peg.1252) or (peg.2194)

25. Glycerophosphodiester phosphodiesterase (Glycerophosphoglycerol), EC 3.1.4.46
   H2O + Glycerophosphoglycerol <=> Glycerol-3-phosphate + Glycerol  (cytosol)
   Genes: (peg.1026) or (peg.1665) or (peg.200) or (peg.864)

26. Lysophospholipase L1 (2-acylglycerophosphotidate, n-C18:0) (periplasm), EC 3.1.1.5
   H2O + 1-octadecanoyl-sn-glycerol 3-phosphate <=> H+ + Glycerol-3-phosphate + ocdca_C18H35O2  (cytosol)
   Genes: (peg.1223) or (peg.1777)

27. glycerol-3-phosphate acyltransferase (C14:0), EC 2.3.1.15
   Glycerol-3-phosphate + Myristoyl-ACP => ACP + 1-tetradecanoyl-sn-glycerol 3-phosphate  (cytosol)
   Genes: peg.1146 and peg.1290

28. 2-methylpropionyl-CoA:[acyl-carrier-protein] transferase, EC 2.3.1.0
   Isobutyryl-CoA + ACP <=> CoA + isobutyryl-ACP  (cytosol)
   Genes: peg.1147

29. 2-methylpropionyl-ACP:malonyl-[acyl-carrier-protein] C-acyltransferase (decarboxylating), EC 2.3.1.0
   H+ + Malonyl-acyl-carrierprotein- + isobutyryl-ACP => CO2 + ACP + 4-methyl-3-oxo-pentanoyl-ACP  (cytosol)
   Genes: peg.886 and peg.887

30. 3-methylbutanoyl-CoA:[acyl-carrier-protein] transferase, EC 2.3.1.0
   Isovaleryl-CoA + ACP <=> CoA + isovaleryl-ACP  (cytosol)
   Genes: peg.1147

31. 3-methylbutanoyl-ACP:malonyl-[acyl-carrier-protein] C-acyltransferase (decarboxylating), EC 2.3.1.0
   H+ + Malonyl-acyl-carrierprotein- + isovaleryl-ACP => CO2 + ACP + 5-methyl-3-oxo-hexanoyl-ACP  (cytosol)
   Genes: peg.886 and peg.887

32. 14-methyl-pentadecanoyl-ACP:[acyl-carrier-protein] transferase, EC 2.3.1.0
   CoA + 14-methyl-pentadecanoyl-ACP <=> fa6coa + ACP  (cytosol)
   Genes: peg.1147

33. isohexadecanoyl-1-acylglycerol-3-phosphate O-acyltransferase, EC 2.3.1.51
   fa6coa + 1-isohexadecanoyl-sn-glycerol 3-phosphate => CoA + 1,2-diisohexadecanoyl-sn-glycerol 3-phosphate  (cytosol)
   Genes: peg.1672

34. isohexadecanoyl-phosphatidate cytidylyltransferase, EC 2.7.7.41
   CTP + 1,2-diisohexadecanoyl-sn-glycerol 3-phosphate <=> PPi + CDP-1,2-diisohexadecanoylglycerol  (cytosol)
   Genes: peg.1183

35. isohexadecanoyl-CDPdiacylglycerol:sn-glycerol-3-phosphate 3-phosphatidyltransferase, EC 2.7.8.5
   Glycerol-3-phosphate + CDP-1,2-diisohexadecanoylglycerol <=> CMP + Diisohexadecanoylphosphatidylglycerophosphate  (cytosol)
   Genes: peg.1205

36. isohexadecanoyl-Diacylglycerol kinase, EC 2.7.1.107
   ATP + 1,2-Diisohexadecanoyl-sn-glycerol <=> ADP + 1,2-diisohexadecanoyl-sn-glycerol 3-phosphate  (cytosol)
   Genes: peg.1618

37. isohexadecanoyl-glycerol-3-phosphate O-acyltransferase, EC 2.3.1.15
   Glycerol-3-phosphate + fa6coa => CoA + 1-isohexadecanoyl-sn-glycerol 3-phosphate  (cytosol)
   Genes: peg.1146 and peg.1290

38. 12-methyl-tridecanoyl-ACP:[acyl-carrier-protein] transferase, EC 2.3.1.0
   CoA + 12-methyl-tridecanoyl-ACP <=> fa1coa + ACP  (cytosol)
   Genes: peg.1147

39. isotetradecanoyl-glycerol-3-phosphate O-acyltransferase, EC 2.3.1.15
   Glycerol-3-phosphate + fa1coa => CoA + 1-isotetradecanoyl-sn-glycerol 3-phosphate  (cytosol)
   Genes: peg.1146 and peg.1290

40. isotetradecanoyl-1-acylglycerol-3-phosphate O-acyltransferase, EC 2.3.1.51
   fa1coa + 1-isotetradecanoyl-sn-glycerol 3-phosphate => CoA + 1,2-diisotetradecanoyl-sn-glycerol 3-phosphate  (cytosol)
   Genes: peg.1672

41. isotetradecanoyl-Diacylglycerol kinase, EC 2.7.1.107
   ATP + 1,2-Diisotetradecanoyl-sn-glycerol <=> ADP + 1,2-diisotetradecanoyl-sn-glycerol 3-phosphate  (cytosol)
   Genes: peg.1618

42. isotetradecanoyl-phosphatidate cytidylyltransferase, EC 2.7.7.41
   CTP + 1,2-diisotetradecanoyl-sn-glycerol 3-phosphate <=> PPi + CDP-1,2-diisotetradecanoylglycerol  (cytosol)
   Genes: peg.1183

43. isotetradecanoyl-CDPdiacylglycerol:sn-glycerol-3-phosphate 3-phosphatidyltransferase, EC 2.7.8.5
   Glycerol-3-phosphate + CDP-1,2-diisotetradecanoylglycerol <=> CMP + Diisotetradecanoylphosphatidylglycerophosphate  (cytosol)
   Genes: peg.1205

44. hexadecanoyl-ACP:[acyl-carrier-protein] transferase, EC 2.3.1.2
   CoA + hexadecanoyl-acp <=> Palmitoyl-CoA + ACP  (cytosol)
   Genes: peg.1147

45. palmitoyl-glycerol-3-phosphate O-acyltransferase, EC 2.3.1.15
   Glycerol-3-phosphate + Palmitoyl-CoA => CoA + 1-hexadecanoyl-sn-glycerol 3-phosphate  (cytosol)
   Genes: peg.1146 and peg.1290

46. Lysophospholipase L1 (2-acylglycerophosphotidate, n-C16:0) (periplasm), EC 3.1.1.5
   H2O + 1-hexadecanoyl-sn-glycerol 3-phosphate <=> H+ + Glycerol-3-phosphate + Palmitate  (cytosol)
   Genes: (peg.1223) or (peg.1777)

47. Lysophospholipase L2 (2-acylglycerophosphotidate, n-C14:0), EC 3.1.1.5
   H2O + 2-tetradecanoyl-sn-glycerol 3-phosphate <=> H+ + Glycerol-3-phosphate + Myristic acid  (cytosol)
   Genes: (peg.1223) or (peg.1777)

48. isoheptadecanoyl-CDPdiacylglycerol:sn-glycerol-3-phosphate 3-phosphatidyltransferase, EC 2.7.8.5
   Glycerol-3-phosphate + CDP-1,2-diisoheptadecanoylglycerol <=> CMP + Diisoheptadecanoylphosphatidylglycerophosphate  (cytosol)
   Genes: peg.1205

49. isoheptadecanoyl-Phosphatidylglycerophosphate phosphohydrolase, EC 3.1.3.27
   H2O + Diisoheptadecanoylphosphatidylglycerophosphate => Phosphate + H+ + Diisoheptadecanoylphosphatidylglycerol  (cytosol)
   Genes: INITIAL GAP FILLING

50. isopentadecanoyl-glycerol-3-phosphate O-acyltransferase, EC 2.3.1.15
   Glycerol-3-phosphate + fa3coa => CoA + 1-isopentadecanoyl-sn-glycerol 3-phosphate  (cytosol)
   Genes: peg.1146 and peg.1290

51. isopentadecanoyl-1-acylglycerol-3-phosphate O-acyltransferase, EC 2.3.1.51
   fa3coa + 1-isopentadecanoyl-sn-glycerol 3-phosphate => CoA + 1,2-diisopentadecanoyl-sn-glycerol 3-phosphate  (cytosol)
   Genes: peg.1672

52. isopentadecanoyl-phosphatidate cytidylyltransferase, EC 2.7.7.41
   CTP + 1,2-diisopentadecanoyl-sn-glycerol 3-phosphate <=> PPi + CDP-1,2-diisopentadecanoylglycerol  (cytosol)
   Genes: peg.1183

53. isopentadecanoyl-CDPdiacylglycerol:sn-glycerol-3-phosphate 3-phosphatidyltransferase, EC 2.7.8.5
   Glycerol-3-phosphate + CDP-1,2-diisopentadecanoylglycerol <=> CMP + Diisopentadecanoylphosphatidylglycerophosphate  (cytosol)
   Genes: peg.1205

54. isopentadecanoyl-Diacylglycerol kinase, EC 2.7.1.107
   ATP + 1,2-Diisopentadecanoyl-sn-glycerol <=> ADP + 1,2-diisopentadecanoyl-sn-glycerol 3-phosphate  (cytosol)
   Genes: peg.1618

55. glycerol-3-phosphate dehydrogenase (ubiquinone-8), EC 1.1.99.5
   Glycerol-3-phosphate + Ubiquinone-8 => Glycerone-phosphate + Ubiquinol-8  (cytosol)
   Genes: peg.1222

56. D-Fructose 1-phosphate D-glyceraldehyde-3-phosphate-lyase, EC 4.1.2.13
   D-fructose-1-phosphate <=> Glycerone-phosphate + D-Glyceraldehyde  (cytosol)
   Genes: peg.2234

57. Glycerone phosphate phosphohydrolase (alkaline optimum), EC 3.1.3.1
   H2O + Glycerone-phosphate => Phosphate + H+ + Glycerone  (cytosol)
   Genes: peg.2802

58. quinolinate synthase, EC 2.5.1.72
   Glycerone-phosphate + Iminoaspartate => 2 H2O + Phosphate + H+ + Quinolinate  (cytosol)
   Genes: GAP FILLING

59. Nicotinate-nucleotide:pyrophosphate phosphoribosyltransferase, EC 2.4.2.19
   2 H+ + PRPP + Quinolinate => CO2 + PPi + Nicotinate ribonucleotide  (cytosol)
   Genes: GAP FILLING

60. Nicotinate D-ribonucleotide phosphohydrolase, EC 3.1.3.5
   H2O + Nicotinate ribonucleotide => Phosphate + H+ + Nicotinate D-ribonucleoside  (cytosol)
   Genes: (peg.56) or (peg.827)

61. Nicotinate D-ribonucleoside:orthophosphate ribosyltransferase, EC 2.4.2.1
   Phosphate + Nicotinate D-ribonucleoside <=> Niacin + Ribose 1-phosphate  (cytosol)
   Genes: (peg.112) or (peg.2249)

62. Nicotinate-nucleotide:dimethylbenzimidazole, EC 2.4.2.21
   Nicotinate ribonucleotide + Dimethylbenzimidazole <=> H+ + Niacin + alpha-Ribazole 5'-phosphate  (cytosol)
   Genes: INITIAL GAP FILLING

63. alpha-ribazole 5-phosphate phosphatase, EC 3.1.3.73
   H2O + alpha-Ribazole 5'-phosphate => Phosphate + H+ + alpha-Ribazole  (cytosol)
   Genes: INITIAL GAP FILLING

64. Adenosylcobalamin 5'-phosphate synthase, EC 2.7.8.26
   alpha-Ribazole + Adenosylcobinamide-GDP <=> GMP + Calomide  (cytosol)
   Genes: INITIAL GAP FILLING

65. guanylate kinase (GMP:dATP), EC 2.7.4.8
   dATP + GMP <=> GDP + dADP  (cytosol)
   Genes: peg.1127

66. dATP:cytidine 5'-phosphotransferase, EC 2.7.1.48
   dATP + Cytidine <=> CMP + dADP  (cytosol)
   Genes: peg.1729

67. ATP:nucleoside-diphosphate phosphatransferase, EC 2.7.4.6
   ATP + dADP <=> ADP + dATP  (cytosol)
   Genes: peg.1395

68. dATP:uridine 5'-phosphotransferase, EC 2.7.1.48
   dATP + Uridine <=> UMP + dADP  (cytosol)
   Genes: peg.1729

69. dCTP:uridine 5'-phosphotransferase, EC 2.7.1.48
   Uridine + dCTP <=> UMP + dCDP  (cytosol)
   Genes: peg.1729

70. dGTP:uridine 5'-phosphotransferase, EC 2.7.1.48
   dGTP + Uridine <=> UMP + dGDP  (cytosol)
   Genes: peg.1729

71. ITP:uridine 5'-phosphotransferase, EC 2.7.1.48
   ITP + Uridine <=> IDP + UMP  (cytosol)
   Genes: peg.1729

72. ITP:cytidine 5'-phosphotransferase, EC 2.7.1.48
   ITP + Cytidine <=> CMP + IDP  (cytosol)
   Genes: peg.1407

73. UTP:uridine 5'-phosphotransferase, EC 2.7.1.48
   UTP + Uridine <=> UDP + UMP  (cytosol)
   Genes: peg.1729

74. UDPMurAc(oyl-L-Ala-D-gamma-Glu-L-Lys-D-Ala-D-Ala):undecaprenyl-, EC 2.7.8.13
   Undecaprenylphosphate + UDP-N-acetylmuramoyl-L-alanyl-D-glutamyl-6-carboxy-L-lysyl-D-alanyl- D-alanine <=> UMP + Undecaprenyl-diphospho-N-acetylmuramoyl-L-alanyl-D-glutamyl-meso-2-6-diaminopimeloyl-D-alanyl-D-alanine  (cytosol)
   Genes: peg.1099

75. dUTP:uridine 5'-phosphotransferase, EC 2.7.1.48
   Uridine + dUTP <=> UMP + dUDP  (cytosol)
   Genes: peg.1729

76. ATP:nucleoside-phosphate phosphotransferase, EC 2.7.4.4
   ATP + UMP <=> ADP + UDP  (cytosol)
   Genes: peg.1180

77. UDPMurAc(oyl-L-Ala-D-gamma-Glu-L-Lys-D-Ala-D-Ala):undecaprenyl-, EC 2.7.8.13
   Undecaprenylphosphate + UDPMurAc(oyl-L-Ala-D-gamma-Glu-L-Lys-D-Ala-D-Ala) <=> UMP + MurAc(oyl-L-Ala-D-gamma-Glu-L-Lys-D-Ala-D-Ala)-diphospho- undecaprenol  (cytosol)
   Genes: peg.1099

78. dTTP:uridine 5'-phosphotransferase, EC 2.7.1.48
   Uridine + TTP <=> UMP + dTDP  (cytosol)
   Genes: peg.1729

79. ATP:uridine 5'-phosphotransferase, EC 2.7.1.48
   ATP + Uridine <=> ADP + UMP  (cytosol)
   Genes: peg.1729

80. UDP-N-acetylglucosamine:undecaprenylphosphate N-acetylglucosamine -1-phosphate transferase, EC 2.7.8.33
   UDP-N-acetylglucosamine + Undecaprenylphosphate <=> UMP + Undecaprenyl diphospho N-acetyl-glucosamine  (cytosol)
   Genes: peg.734

81. GTP:uridine 5'-phosphotransferase, EC 2.7.1.48
   GTP + Uridine <=> GDP + UMP  (cytosol)
   Genes: peg.1729

82. TECA4S
   H2O + 30 UDP-glucose + 30 UDP-N-acetyl-D-galactosamine <=> 30 UDP + 30 UMP + tcam  (cytosol)
   Genes: INITIAL GAP FILLING

83. Biomass
   40 H2O + 40 ATP + 3.5966e-06 NAD + 3.21316e-06 NADP + 3.11643e-06 CoA + 1.35281e-05 PPi + 3.04081e-06 FAD + 9.67867e-06 Pyridoxal phosphate + 5.9673e-06 S-Adenosyl-L-methionine + 6.88137e-06 AMP + 4.329e-05 Mn2+ + 5.39898e-06 GDP + 3.663e-05 Zn2+ + 4.57875e-06 GTP + 7.39426e-06 CMP + 2.48016e-05 Sulfate + 4.96032e-06 CTP + 5.62873e-06 TPP + 3.77929e-05 Cu2+ + 5.95238e-05 Ca2+ + 5.37461e-06 Tetrahydrofolate + 5.93754e-06 CDP + 6.80272e-05 Cl- + 6.57722e-06 GMP + 4.03551e-05 Co2+ + 1.50789e-06 Calomide + 5.0551e-06 10-Formyltetrahydrofolate + 6.10501e-05 K+ + 6.33232e-06 Riboflavin + 9.92063e-05 Mg + 1.60875e-05 Spermidine + 5.20996e-06 5-Methyltetrahydrofolate + 1.42401e-05 Bactoprenyl diphosphate + 4.2517e-05 Fe2+ + 4.2517e-05 fe3 + 9.86497e-07 tcam + 0.025 DNA + 0.05 mRNA + 0.5 Protein + 6.66933e-06 ACP + 3.39167e-06 2-Demethylmenaquinone 8 + 3.32535e-06 Menaquinone 8 + 3.27955e-06 Ubiquinone-8 + 6.6387e-06 Peptidoglycan polymer (n subunits) + 1.57353e-06 glycerol teichoic acid (n=45), linked, unsubstituted + 1.13852e-06 glycerol teichoic acid (n=45), linked, D-ala substituted + 8.40653e-07 glycerol teichoic acid (n=45), linked, glucose substituted + 2.84803e-06 Stearoyllipoteichoic acid (n=24), linked, unsubstituted + 2.8654e-06 Isoheptadecanoyllipoteichoic acid (n=24), linked, unsubstituted + 2.8654e-06 Anteisoheptadecanoyllipoteichoic acid (n=24), linked, unsubstituted + 1.54653e-06 Stearoyllipoteichoic acid (n=24), linked, glucose substituted + 1.55164e-06 Isoheptadecanoyllipoteichoic acid (n=24), linked, glucose substituted + 1.55164e-06 Anteisoheptadecanoyllipoteichoic acid (n=24), linked, glucose substituted + 1.38621e-06 Stearoyllipoteichoic acid (n=24), linked, N-acetyl-D-glucosamine + 1.39031e-06 Isoheptadecanoyllipoteichoic acid (n=24), linked, N-acetyl-D-glucosamine + 1.39031e-06 Anteisoheptadecanoyllipoteichoic acid (n=24), linked, N-acetyl-D-glucosamine + 2.08063e-06 Stearoyllipoteichoic acid (n=24), linked, D-alanine substituted + 2.08988e-06 Isoheptadecanoyllipoteichoic acid (n=24), linked, D-alanine substituted + 2.08988e-06 Anteisoheptadecanoyllipoteichoic acid (n=24), linked, D-alanine substituted + 1.70999e-05 Stearoylcardiolipin (B. subtilis) + 1.77809e-05 Isoheptadecanoylcardiolipin (B. subtilis) + 1.77809e-05 Anteisoheptadecanoylcardiolipin (B. subtilis) => 40 ADP + 40 Phosphate + 40 H+ + 1.50789e-06 Dimethylbenzimidazole + 1.50789e-06 Cobinamide + Biomass + 6.66933e-06 apo-ACP + 1.01914e-05 Peptidoglycan polymer (n-1 subunits)  (cytosol)
   Genes: BOF

84. ATP:cobinamide Cobeta-adenosyltransferase, EC 2.5.1.17
   ATP + Cobinamide <=> Triphosphate + Adenosyl cobinamide  (cytosol)
   Genes: GAP FILLING

85. adenylate kinase (Inorganic triphosphate), EC 2.7.4.3
   AMP + H+ + Triphosphate <=> ADP + PPi  (cytosol)
   Genes: peg.2350

86. rxn04413, EC 2.7.1.156
   GTP + Adenosyl cobinamide <=> GDP + H+ + Adenosyl cobinamide phosphate  (cytosol)
   Genes: GAP FILLING

87. Adenosyl cobinamide phosphate guanyltransferase, EC 2.7.7.62
   GTP + H+ + Adenosyl cobinamide phosphate <=> PPi + Adenosylcobinamide-GDP  (cytosol)
   Genes: INITIAL GAP FILLING

88. [Acyl-carrier-protein] 4'-pantetheine-phosphohydrolase, EC 3.1.4.14
   H2O + ACP <=> Phosphopantetheine + apo-ACP  (cytosol)
   Genes: GAP FILLING

89. Teichoic acid (glucose substituted) export, EC 3.6.3.40
   Prenol-45n teichoic acid-glucose substituted + Peptidoglycan polymer (n-1 subunits) <=> Undecaprenylphosphate + glycerol teichoic acid (n=45), linked, glucose substituted  (cytosol)
   Genes: (peg.1897 and peg.1898) or (peg.616 and peg.617)

90. Teichoic acid (unsubstituted) export, EC 3.6.3.40
   Prenol-45n teichoic acid + Peptidoglycan polymer (n-1 subunits) <=> Undecaprenylphosphate + glycerol teichoic acid (n=45), linked, unsubstituted  (cytosol)
   Genes: (peg.1897 and peg.1898) or (peg.616 and peg.617)

91. Teichoic acid (D-alanine substituted) export, EC 3.6.3.40
   Prenol-45n teichoic acid-alanine substituted + Peptidoglycan polymer (n-1 subunits) <=> Undecaprenylphosphate + glycerol teichoic acid (n=45), linked, D-ala substituted  (cytosol)
   Genes: (peg.1897 and peg.1898) or (peg.616 and peg.617)

92. Peptidoglycan subunit synthesis
   Undecaprenyl-diphospho-N-acetylmuramoyl--N-acetylglucosamine-L-ala-D-glu-meso-2-6-diaminopimeloyl-D-ala-D-ala + Peptidoglycan polymer (n-1 subunits) <=> Bactoprenyl diphosphate + Peptidoglycan polymer (n subunits)  (cytosol)
   Genes: (peg.1377) or (peg.1675)

93. UDP-N-acetyl-D-mannosamine:N-acetyl-beta-D-, EC 2.4.1.187
   UDP-N-acetyl-D-mannosamine + Undecaprenyl diphospho N-acetyl-glucosamine <=> UDP + N-Acetyl-beta-D-mannosaminyl-1,4-N-acetyl-D- glucosaminyldiphosphoundecaprenol  (cytosol)
   Genes: peg.615

94. CDP-glycerol:poly(glycerophosphate) glycerophosphotransferase, EC 2.7.8.12
   45 CDPglycerol + N-Acetyl-beta-D-mannosaminyl-1,4-N-acetyl-D- glucosaminyldiphosphoundecaprenol <=> 45 CMP + Prenol-45n teichoic acid  (cytosol)
   Genes: peg.618

95. Poly(glycerol-phosphate) alpha-glucosyltransferase, EC 2.4.1.52
   45 UDP-glucose + Prenol-45n teichoic acid <=> 45 UDP + Prenol-45n teichoic acid-glucose substituted  (cytosol)
   Genes: (peg.533) or (peg.935 and peg.936)

96. D-alanine-poly(phosphoribitol) ligase, EC 6.1.1.13
   45 ATP + 45 D-Alanine + Prenol-45n teichoic acid => 45 PPi + 45 AMP + Prenol-45n teichoic acid-alanine substituted  (cytosol)
   Genes: peg.836 and peg.837 and peg.838 and peg.839

97. NAD kinase (dTTP), EC 2.7.1.23
   NAD + TTP <=> NADP + dTDP  (cytosol)
   Genes: peg.674

98. dTTP:cytidine 5'-phosphotransferase, EC 2.7.1.48
   TTP + Cytidine <=> CMP + dTDP  (cytosol)
   Genes: peg.1729

99. UDP-N-acetylglucosamine-N-acetylmuramyl-(pentapeptide)pyrophosphoryl-undecaprenol N-acetylglucosamine transferase, EC 2.4.1.227
   UDP-N-acetylglucosamine + MurAc(oyl-L-Ala-D-gamma-Glu-L-Lys-D-Ala-D-Ala)-diphospho- undecaprenol <=> UDP + Undecaprenyl-diphospho-N-acetylmuramoyl-(N-acetylglucosamine)-L-alanyl-gamma-D-glutamyl-L-lysyl-D-alanyl-D-alanine  (cytosol)
   Genes: peg.1342

100. Undecaprenyl-diphospho-N-acetylmuramoyl-(N-acetylglucosamine)-, EC 6.3.1.2
   ATP + NH3 + Undecaprenyl-diphospho-N-acetylmuramoyl-(N-acetylglucosamine)-L-alanyl-gamma-D-glutamyl-L-lysyl-D-alanyl-D-alanine => ADP + Phosphate + H+ + Undecaprenyl-diphospho-N-acetylmuramoyl-(N-acetylglucosamine)-L-alanyl-D-isoglutaminyl-L-lysyl-D-alanyl-D-alanine  (cytosol)
   Genes: peg.1230

101. dUTP:cytidine 5'-phosphotransferase, EC 2.7.1.48
   dUTP + Cytidine <=> CMP + dUDP  (cytosol)
   Genes: peg.1729

102. ATP:dTMP phosphotransferase, EC 2.7.4.4
   ATP + dUMP <=> ADP + dUDP  (cytosol)
   Genes: peg.1180

103. UDP-N-acetylglucosamine-N-acetylmuramyl-(pentapeptide)pyrophosphoryl-undecaprenol N-acetylglucosamine transferase, EC 2.4.1.227
   UDP-N-acetylglucosamine + Undecaprenyl-diphospho-N-acetylmuramoyl-L-alanyl-D-glutamyl-meso-2-6-diaminopimeloyl-D-alanyl-D-alanine <=> UDP + Undecaprenyl-diphospho-N-acetylmuramoyl--N-acetylglucosamine-L-ala-D-glu-meso-2-6-diaminopimeloyl-D-ala-D-ala  (cytosol)
   Genes: peg.1342

104. Undecaprenyl-diphospho-N-acetylmuramoyl-(N-acetylglucosamine)-, EC 6.3.1.2
   ATP + NH3 + Undecaprenyl-diphospho-N-acetylmuramoyl--N-acetylglucosamine-L-ala-D-glu-meso-2-6-diaminopimeloyl-D-ala-D-ala => ADP + Phosphate + H+ + Undecaprenyl-diphospho-N-acetylmuramoyl-(N-acetylglucosamine)-L-alanyl-D-glutaminyl-meso-2,6-diaminopimeloyl-D-alanyl-D-alanine  (cytosol)
   Genes: peg.1230

105. ATP:nucleoside-diphosphate phosphatransferase, EC 2.7.4.6
   ATP + dGDP <=> ADP + dGTP  (cytosol)
   Genes: peg.1395

106. DNA synthesis
   0.884 dATP + 0.6692 dGTP + 0.6684 dCTP + 0.8807 TTP <=> 3.1023 PPi + DNA  (cytosol)
   Genes: (peg.1130 and peg.1151 and peg.1170 and peg.1186 and peg.1291 and peg.1292 and peg.1400 and peg.1495 and peg.1496 and peg.1573 and peg.1610 and peg.1705 and peg.2005 and peg.2006 and peg.2205 and peg.34 and peg.35 and peg.38 and peg.39 and peg.441 and peg.449 and peg.49) or (peg.1130 and peg.1151 and peg.1170 and peg.1186 and peg.1291 and peg.1292 and peg.1400 and peg.1495 and peg.1496 and peg.1573 and peg.1610 and peg.1705 and peg.2005 and peg.2006 and peg.34 and peg.35 and peg.352 and peg.38 and peg.39 and peg.441 and peg.449 and peg.49) or (peg.1130 and peg.1151 and peg.1170 and peg.1291 and peg.1292 and peg.1400 and peg.1495 and peg.1496 and peg.1573 and peg.1610 and peg.1645 and peg.1705 and peg.2005 and peg.2006 and peg.2205 and peg.34 and peg.35 and peg.38 and peg.39 and peg.441 and peg.449 and peg.49) or (peg.1130 and peg.1151 and peg.1170 and peg.1291 and peg.1292 and peg.1400 and peg.1495 and peg.1496 and peg.1573 and peg.1610 and peg.1645 and peg.1705 and peg.2005 and peg.2006 and peg.34 and peg.35 and peg.352 and peg.38 and peg.39 and peg.441 and peg.449 and peg.49)

107. dGTP:cytidine 5'-phosphotransferase, EC 2.7.1.48
   dGTP + Cytidine <=> CMP + dGDP  (cytosol)
   Genes: peg.1729

108. dCTP:cytidine 5'-phosphotransferase, EC 2.7.1.48
   dCTP + Cytidine <=> CMP + dCDP  (cytosol)
   Genes: peg.1729

109. Uridine:orthophosphate ribosyltransferase, EC 2.4.2.3
   Phosphate + H+ + Uridine <=> Uracil + Ribose 1-phosphate  (cytosol)
   Genes: peg.2246

110. Uracil ion-coupled transport, EC 2.A.40.-.-
   H+ [extracellular] + Uracil [extracellular] <=> H+ [cytosol] + Uracil [cytosol]
   Genes: peg.1117

111. N-Ribosylnicotinamide:orthophosphate ribosyltransferase, EC 2.4.2.1
   Phosphate + N-Ribosylnicotinamide <=> Nicotinamide + Ribose 1-phosphate  (cytosol)
   Genes: (peg.112) or (peg.2249)

112. Phosphatidylglycerol synthase (n-C12:0), EC 2.7.8.5
   Glycerol-3-phosphate + CDP-1,2-didodecanoylglycerol <=> CMP + Phosphatidylglycerophosphate didodecanoyl  (cytosol)
   Genes: peg.1205

113. anteisoheptadecanoyl-glycerol-3-phosphate O-acyltransferase, EC 2.3.1.15
   Glycerol-3-phosphate + fa12coa => CoA + 1-anteisoheptadecanoyl-sn-glycerol 3-phosphate  (cytosol)
   Genes: peg.1146 and peg.1290

114. anteisoheptadecanoyl-1-acylglycerol-3-phosphate O-acyltransferase, EC 2.3.1.51
   fa12coa + 1-anteisoheptadecanoyl-sn-glycerol 3-phosphate => CoA + 1,2-dianteisoheptadecanoyl-sn-glycerol 3-phosphate  (cytosol)
   Genes: peg.1672

115. anteisoheptadecanoyl-phosphatidate cytidylyltransferase, EC 2.7.7.41
   CTP + 1,2-dianteisoheptadecanoyl-sn-glycerol 3-phosphate <=> PPi + CDP-1,2-dianteisoheptadecanoylglycerol  (cytosol)
   Genes: peg.1183

116. anteisoheptadecanoyl-CDPdiacylglycerol:sn-glycerol-3-phosphate 3-phosphatidyltransferase, EC 2.7.8.5
   Glycerol-3-phosphate + CDP-1,2-dianteisoheptadecanoylglycerol <=> CMP + Dianteisoheptadecanoylphosphatidylglycerophosphate  (cytosol)
   Genes: peg.1205

117. anteisoheptadecanoyl-Phosphatidylglycerophosphate phosphohydrolase, EC 3.1.3.27
   H2O + Dianteisoheptadecanoylphosphatidylglycerophosphate => Phosphate + H+ + Dianteisoheptadecanoylphosphatidylglycerol  (cytosol)
   Genes: INITIAL GAP FILLING

118. anteisoheptadecanoyl-cardiolipin synthase
   2 Dianteisoheptadecanoylphosphatidylglycerol <=> Glycerol + Anteisoheptadecanoylcardiolipin (B. subtilis)  (cytosol)
   Genes: (peg.1252) or (peg.2194)

119. anteisopentadecanoyl-cardiolipin synthase
   2 Dianteisopentadecanoylphosphatidylglycerol <=> Glycerol + Anteisopentadecanoylcardiolipin (B. subtilis)  (cytosol)
   Genes: (peg.1252) or (peg.2194)

120. glycerol transport in/out via diffusion reversible
   Glycerol [cytosol] <=> Glycerol [extracellular]
   Genes: peg.1220

121. myristoyl-cardiolipin synthase
   2 Phosphatidylglycerol ditetradecanoyl <=> Glycerol + Myristoylcardiolipin (B. subtilis)  (cytosol)
   Genes: (peg.1252) or (peg.2194)

122. anteisoheptadecanoyl-Diacylglycerol kinase, EC 2.7.1.107
   ATP + 1,2-Dianteisoheptadecanoyl-sn-glycerol <=> ADP + 1,2-dianteisoheptadecanoyl-sn-glycerol 3-phosphate  (cytosol)
   Genes: peg.1618

123. Lysophospholipase L1 (2-acylglycerophosphotidate, n-C12:0) (periplasm), EC 3.1.1.5
   H2O + 1-dodecanoyl-sn-glycerol 3-phosphate <=> H+ + Glycerol-3-phosphate + ddca  (cytosol)
   Genes: (peg.1223) or (peg.1777)

124. Lysophospholipase L2 (2-acylglycerophosphotidate, n-C18:0), EC 3.1.1.5
   H2O + 2-octadecanoyl-sn-glycerol 3-phosphate <=> H+ + Glycerol-3-phosphate + ocdca  (cytosol)
   Genes: (peg.1223) or (peg.1777)

125. myristoyl-glycerol-3-phosphate O-acyltransferase, EC 2.3.1.15
   Glycerol-3-phosphate + Myristoyl-CoA => CoA + 1-tetradecanoyl-sn-glycerol 3-phosphate  (cytosol)
   Genes: peg.1146 and peg.1290

126. myristoyl-1-acylglycerol-3-phosphate O-acyltransferase, EC 2.3.1.51
   Myristoyl-CoA + 1-tetradecanoyl-sn-glycerol 3-phosphate => CoA + 1,2-ditetradecanoyl-sn-glycerol 3-phosphate  (cytosol)
   Genes: peg.1672

127. CDP-diacylglycerol synthetase (n-C14:0), EC 2.7.7.41
   CTP + 1,2-ditetradecanoyl-sn-glycerol 3-phosphate <=> PPi + CDP-1,2-ditetradecanoylglycerol  (cytosol)
   Genes: peg.1183

128. Phosphatidylglycerol synthase (n-C14:0), EC 2.7.8.5
   Glycerol-3-phosphate + CDP-1,2-ditetradecanoylglycerol <=> CMP + Phosphatidylglycerophosphate ditetradecanoyl  (cytosol)
   Genes: peg.1205

129. diacylglycerol kinase (n-C14:0), EC 2.7.1.107
   ATP + 1,2-Diacyl-sn-glycerol ditetradecanoyl <=> ADP + 1,2-ditetradecanoyl-sn-glycerol 3-phosphate  (cytosol)
   Genes: peg.1618

130. Lysophospholipase L1 (2-acylglycerophosphotidate, n-C14:0) (periplasm), EC 3.1.1.5
   H2O + 1-tetradecanoyl-sn-glycerol 3-phosphate <=> H+ + Glycerol-3-phosphate + Myristic acid  (cytosol)
   Genes: (peg.1223) or (peg.1777)

131. glycerol-3-phosphate acyltransferase (C16:0), EC 2.3.1.15
   Glycerol-3-phosphate + Palmitoyl-ACP => ACP + 1-hexadecanoyl-sn-glycerol 3-phosphate  (cytosol)
   Genes: peg.1146 and peg.1290

132. 13-methyl-tetra-decanoyl-ACP:[acyl-carrier-protein] transferase, EC 2.3.1.0
   CoA + 13-methyl-tetra-decanoyl-ACP <=> fa3coa + ACP  (cytosol)
   Genes: peg.1147

133. 12-methyl-tetra-decanoyl-ACP:[acyl-carrier-protein] transferase, EC 2.3.1.0
   CoA + 12-methyl-tetra-decanoyl-ACP <=> fa4coa + ACP  (cytosol)
   Genes: peg.1147

134. anteisopentadecanoyl-glycerol-3-phosphate O-acyltransferase, EC 2.3.1.15
   Glycerol-3-phosphate + fa4coa => CoA + 1-anteisopentadecanoyl-sn-glycerol 3-phosphate  (cytosol)
   Genes: peg.1146 and peg.1290

135. anteisopentadecanoyl-1-acylglycerol-3-phosphate O-acyltransferase, EC 2.3.1.51
   fa4coa + 1-anteisopentadecanoyl-sn-glycerol 3-phosphate => CoA + 1,2-dianteisopentadecanoyl-sn-glycerol 3-phosphate  (cytosol)
   Genes: peg.1672

136. anteisopentadecanoyl-Diacylglycerol kinase, EC 2.7.1.107
   ATP + 1,2-Dianteisopentadecanoyl-sn-glycerol <=> ADP + 1,2-dianteisopentadecanoyl-sn-glycerol 3-phosphate  (cytosol)
   Genes: peg.1618

137. anteisopentadecanoyl-phosphatidate cytidylyltransferase, EC 2.7.7.41
   CTP + 1,2-dianteisopentadecanoyl-sn-glycerol 3-phosphate <=> PPi + CDP-1,2-dianteisopentadecanoylglycerol  (cytosol)
   Genes: peg.1183

138. anteisopentadecanoyl-CDPdiacylglycerol:sn-glycerol-3-phosphate 3-phosphatidyltransferase, EC 2.7.8.5
   Glycerol-3-phosphate + CDP-1,2-dianteisopentadecanoylglycerol <=> CMP + Dianteisopentadecanoylphosphatidylglycerophosphate  (cytosol)
   Genes: peg.1205

139. 2-methylbutanoyl-CoA:[acyl-carrier-protein] transferase, EC 2.3.1.0
   2-Methylbutyryl-CoA + ACP <=> CoA + 2-methylbutyryl-ACP  (cytosol)
   Genes: peg.1147

140. 4-methyl-3-oxo-hexanoyl-ACP:malonyl-[acyl-carrier-protein] C-acyltransferase (decarboxylating), EC 2.3.1.0
   H+ + Malonyl-acyl-carrierprotein- + 2-methylbutyryl-ACP => CO2 + ACP + 4-methyl-3-oxo-hexanoyl-ACP  (cytosol)
   Genes: peg.886 and peg.887

141. tetradecanoyl-ACP:[acyl-carrier-protein] transferase, EC 2.3.1.1
   CoA + Myristoyl-ACP <=> Myristoyl-CoA + ACP  (cytosol)
   Genes: peg.1147

142. 14-methyl-hexa-decanoyl-ACP:[acyl-carrier-protein] transferase, EC 2.3.1.0
   CoA + 14-methyl-hexa-decanoyl-ACP <=> fa12coa + ACP  (cytosol)
   Genes: peg.1147

143. 15-methyl-hexa-decanoyl-ACP:[acyl-carrier-protein] transferase, EC 2.3.1.0
   CoA + 15-methyl-hexa-decanoyl-ACP <=> fa11coa + ACP  (cytosol)
   Genes: peg.1147

144. isoheptadecanoyl-1-acylglycerol-3-phosphate O-acyltransferase, EC 2.3.1.51
   fa11coa + 1-isoheptadecanoyl-sn-glycerol 3-phosphate => CoA + 1,2-diisoheptadecanoyl-sn-glycerol 3-phosphate  (cytosol)
   Genes: peg.1672

145. isoheptadecanoyl-Diacylglycerol kinase, EC 2.7.1.107
   ATP + 1,2-Diisoheptadecanoyl-sn-glycerol <=> ADP + 1,2-diisoheptadecanoyl-sn-glycerol 3-phosphate  (cytosol)
   Genes: peg.1618

146. isoheptadecanoyl-phosphatidate cytidylyltransferase, EC 2.7.7.41
   CTP + 1,2-diisoheptadecanoyl-sn-glycerol 3-phosphate <=> PPi + CDP-1,2-diisoheptadecanoylglycerol  (cytosol)
   Genes: peg.1183

147. isoheptadecanoyl-glycerol-3-phosphate O-acyltransferase, EC 2.3.1.15
   Glycerol-3-phosphate + fa11coa => CoA + 1-isoheptadecanoyl-sn-glycerol 3-phosphate  (cytosol)
   Genes: peg.1146 and peg.1290

148. stearyl-ACP:[acyl-carrier-protein] transferase, EC 2.3.1.3
   CoA + Octodecanoyl-ACP <=> strcoa + ACP  (cytosol)
   Genes: peg.1147

149. stearoyl-1-acylglycerol-3-phosphate O-acyltransferase, EC 2.3.1.51
   strcoa + 1-octadecanoyl-sn-glycerol 3-phosphate => CoA + 1,2-dioctadecanoyl-sn-glycerol 3-phosphate  (cytosol)
   Genes: peg.1672